A KEGG organism pathway
Organism: Bdellovibrio sp. ZAP7 (Prokaryotes > Bacteria > Bdellovibrionota > Bdellovibrio)
The steps and any description are KEGG's general ones. This genome's genes are matched to them by orthology.

## Reactions
- Hydrogen sulfide => L-Cysteine. O-Acetyl-L-serine + Hydrogen sulfide <=> L-Cysteine + Acetate (R00897, EC 2.5.1.47). Catalysed by cysteine synthase: cysK (DOM22_09430).

## Other genes on the map
- DOM22_02600: hypothetical protein [K16937; EC 1.8.5.2]
- DOM22_06210: DoxX family protein [K16937; EC 1.8.5.2]

Name of this pathway: Sulfur cycle - Bdellovibrio sp. ZAP7
KEGG pathway bdz01320
Class: Pathway map

Sulfur is one of the six most common chemical elements CHNOPS that constitute living organisms. This map shows a biogeochemical cycle of sulfur compounds and how different microorganisms are responsible for chemical transformations under different environments including atmospheric, hydrospheric and lithospheric environments. Details of chemical reactions and responsible enzymes are shown in map00920 for Sulfur metabolism. Here chemical transformations are represented by KEGG modules, including sulfur reduction from elemental sulfur to hydrogen sulfide by sulfur-reducing bacteria and archaea, sulfide oxidation from hydrogen sulfide to elemental sulfur by sulfur-oxidizing phototrophs, sulfur oxidataion from thiosulfate to sulfate by sulfur-oxidizing chemotrophs, dissimilatory sulfate reduction by sulfate-reducing bacteria and archaea, and assimilatory sulfate reduction by both prokaryotes and eukaryotes excluding animals.

## Modules complete in this genome
- Cysteine biosynthesis, serine => cysteine (M00021)
